# Cardiolipin Biosynthesis CL(18:1(9Z)/18:1(11Z)/22:6(4Z,7Z,10Z,13Z,16Z,19Z)/22:5(7Z,10Z,13Z,16Z,19Z)) (SMP0079237, PW080253)

Organism: Bos taurus
Category: Metabolite Pathway / Metabolic
Propagated by homology from SMP0029039

## Steps
1. NADH + Dihydroxyacetone phosphate + Hydrogen Ion => NAD + Glycerol 3-phosphate; enzyme: Glycerol-3-phosphate dehydrogenase [NAD(+)], cytoplasmic (GPD1)
2. Oleoyl-CoA + Glycerol 3-phosphate => Coenzyme A + LPA(18:1(9Z)/0:0); enzyme: Dihydroxyacetone phosphate acyltransferase (GNPAT)
3. LPA(18:1(9Z)/0:0) + cis-Vaccenoyl-CoA => Coenzyme A + PA(18:1(9Z)/18:1(11Z)); enzyme: 1-acyl-sn-glycerol-3-phosphate acyltransferase delta (AGPAT4)
4. Transport: PA(18:1(9Z)/18:1(11Z)) [Mitochondrial Outer Membrane] => PA(18:1(9Z)/18:1(11Z)) [Mitochondrial Inner Membrane]
5. Cytidine triphosphate + PA(18:1(9Z)/18:1(11Z)) => CDP-DG(18:1(9Z)/18:1(11Z)) + Pyrophosphate; enzyme: Phosphatidate cytidylyltransferase 2 (CDS2); EC 2.7.7.41
6. CDP-DG(18:1(9Z)/18:1(11Z)) + Glycerol 3-phosphate => Cytidine monophosphate + PGP(18:1(9Z)/18:1(11Z)); enzyme: CDP-diacylglycerol--glycerol-3-phosphate 3-phosphatidyltransferase, mitochondrial (PGS1); EC 2.7.8.5
7. Water + PGP(18:1(9Z)/18:1(11Z)) => PG(18:1(9Z)/18:1(11Z)) + Phosphate; enzyme: Protein tyrosine phosphatase, mitochondrial 1 (PTPMT1)
8. PG(18:1(9Z)/18:1(11Z)) + CDP-DG(22:6(4Z,7Z,10Z,13Z,16Z,19Z)/22:5(7Z,10Z,13Z,16Z,19Z)) => Cytidine monophosphate + CL(18:1(9Z)/18:1(11Z)/22:6(4Z,7Z,10Z,13Z,16Z,19Z)/22:5(7Z,10Z,13Z,16Z,19Z)); enzyme: CRLS1 protein (CRLS1)

## Linked pathways
Glycolysis via Dihydroxyacetone phosphate

## Proteins
Glycerol-3-phosphate dehydrogenase [NAD(+)], cytoplasmic (GPD1, Q5EA88); Phosphatidate cytidylyltransferase 2 (CDS2, A0JNC1); Dihydroxyacetone phosphate acyltransferase (GNPAT, A4IF87); CDP-diacylglycerol--glycerol-3-phosphate 3-phosphatidyltransferase, mitochondrial (PGS1, Q2KJ28); CRLS1 protein (CRLS1, A5PJS7); Protein tyrosine phosphatase, mitochondrial 1 (PTPMT1, Q2NKZ7); 1-acyl-sn-glycerol-3-phosphate acyltransferase delta (AGPAT4, Q5E9R2)

## Metabolites
CDP-DG(18:1(9Z)/18:1(11Z)); CDP-DG(22:6(4Z,7Z,10Z,13Z,16Z,19Z)/22:5(7Z,10Z,13Z,16Z,19Z)); CL(18:1(9Z)/18:1(11Z)/22:6(4Z,7Z,10Z,13Z,16Z,19Z)/22:5(7Z,10Z,13Z,16Z,19Z)); Coenzyme A; Cytidine monophosphate; Cytidine triphosphate; Dihydroxyacetone phosphate; Glycerol 3-phosphate; Hydrogen Ion; LPA(18:1(9Z)/0:0); NAD; NADH; Oleoyl-CoA; PA(18:1(9Z)/18:1(11Z)); PG(18:1(9Z)/18:1(11Z)); PGP(18:1(9Z)/18:1(11Z)); Phosphate; Pyrophosphate; Water; cis-Vaccenoyl-CoA

## Summary
Cardiolipin (CL) is an important component of the inner mitochondrial membrane where it constitutes about 20% of the total lipid composition. It is essential for the optimal function of numerous enzymes that are involved in mitochondrial energy metabolism. (Wikipedia) Cardiolipin biosynthesis occurs mainly in the mitochondria, but there also exists an alternative synthesis route for CDP-diacylglycerol that takes place in the endoplasmic reticulum. This second route may supplement this pathway. All membrane-localized enzymes are coloured dark green in the image. First, dihydroxyacetone phosphate (or glycerone phosphate) from glycolysis is used by the cytosolic enzyme glycerol-3-phosphate dehydrogenase [NAD(+)] to synthesize sn-glycerol 3-phosphate. Second, the mitochondrial outer membrane enzyme glycerol-3-phosphate acyltransferase esterifies an acyl-group to the sn-1 position of sn-glycerol 3-phosphate to form 1-acyl-sn-glycerol 3-phosphate (lysophosphatidic acid or LPA). Third, the enzyme 1-acyl-sn-glycerol-3-phosphate acyltransferase converts LPA into phosphatidic acid (PA or 1,2-diacyl-sn-glycerol 3-phosphate) by esterifying an acyl-group to the sn-2 position of the glycerol backbone. PA is then transferred to the inner mitochondrial membrane to continue cardiolipin synthesis. Fourth, magnesium-dependent phosphatidate cytidylyltransferase catalyzes the conversion of PA into CDP-diacylglycerol. Fifth, CDP-diacylglycerol--glycerol-3-phosphate 3-phosphatidyltransferase synthesizes phosphatidylglycerophosphate (PGP). Sixth, phosphatidylglycerophosphatase and protein-tyrosine phosphatase dephosphorylates PGP to form phosphatidylglycerol (PG). Last, cardiolipin synthase catalyzes the synthesis of cardiolipin by transferring a phosphatidyl group from a second CDP-diacylglycerol to PG. It requires a divalent metal cation cofactor.

## References
PMID 22409430, PMID 16305752, PMID 19393038